# Galactose metabolism - Bacillus subtilis QB928
KEGG pathway bsq00052
Organism: Bacillus subtilis QB928 (Prokaryotes > Bacteria > Bacilli > Bacillus)
The steps and any description are KEGG's general ones. This genome's genes are matched to them by orthology.
Class: Metabolism > Carbohydrate metabolism

[Galactose degradation, Leloir pathway, galactose => alpha-D-glucose-1P (module M00632, complete in this genome)]
1. D-Galactose <=> alpha-D-Galactose (R10619, EC 5.1.3.3). Catalysed by aldose 1-epimerase: yoxA (B657_18360).
2. alpha-D-Galactose => alpha-D-Galactose 1-phosphate. ATP + alpha-D-Galactose <=> ADP + alpha-D-Galactose 1-phosphate (R01092, EC 2.7.1.6). Catalysed by galactokinase: galK (B657_38200).
3. alpha-D-Galactose 1-phosphate + UDP-glucose <=> UDP-alpha-D-galactose + D-Glucose 1-phosphate. UDP-glucose + alpha-D-Galactose 1-phosphate <=> D-Glucose 1-phosphate + UDP-alpha-D-galactose (R00955, EC 2.7.7.12). Catalysed by UDPglucose--hexose-1-phosphate uridylyltransferase: galT (B657_38190).
4. UDP-alpha-D-galactose <=> UDP-glucose. UDP-glucose <=> UDP-alpha-D-galactose (R00291, EC 5.1.3.2). Catalysed by UDP-glucose 4-epimerase: galE (B657_38860).

[Further reactions]
  D-Tagatose 6-phosphate <=> D-Tagatose 1,6-bisphosphate. D-Tagatose 6-phosphate + ATP <=> D-Tagatose 1,6-bisphosphate + ADP (R03236, EC 2.7.1.11). Catalysed by 6-phosphofructokinase 1: pfkA (B657_29190).
  D-Tagatose 6-phosphate <=> D-Tagatose 1,6-bisphosphate. CTP + D-Tagatose 6-phosphate <=> CDP + D-Tagatose 1,6-bisphosphate (R03237, EC 2.7.1.11). Catalysed by 6-phosphofructokinase 1: pfkA.
  D-Tagatose 6-phosphate <=> D-Tagatose 1,6-bisphosphate. UTP + D-Tagatose 6-phosphate <=> UDP + D-Tagatose 1,6-bisphosphate (R03238, EC 2.7.1.11). Catalysed by 6-phosphofructokinase 1: pfkA.
  D-Tagatose 6-phosphate <=> D-Tagatose 1,6-bisphosphate. ITP + D-Tagatose 6-phosphate <=> IDP + D-Tagatose 1,6-bisphosphate (R03239, EC 2.7.1.11). Catalysed by 6-phosphofructokinase 1: pfkA.
  D-Galactose <=> D-Tagatose (R13545, EC 5.3.1.4). Catalysed by L-arabinose isomerase: araA (B657_28800).
  Lactose => alpha-D-Glucose + D-Galactose. Lactose + H2O <=> alpha-D-Glucose + D-Galactose (R01678, EC 3.2.1.23). Catalysed by beta-galactosidase: yesZ (B657_07080).
  alpha-D-Glucose <=> alpha-D-Glucose 6-phosphate. ATP + alpha-D-Glucose <=> ADP + alpha-D-Glucose 6-phosphate (R01786, EC 2.7.1.2). Catalysed by glucokinase: glcK (B657_24850).
  Galactan => D-Galactose. Galactan + H2O <=> D-Galactose + Galactan (R01105, EC 3.2.1.23). Catalysed by beta-galactosidase: yesZ; beta-galactosidase: ganA (B657_34130).
  alpha-D-Galactosyl-(1->3)-1D-myo-inositol <=> D-Galactose + myo-Inositol. alpha-D-Galactosyl-(1->3)-1D-myo-inositol + H2O <=> myo-Inositol + D-Galactose (R01194, EC 3.2.1.22). Catalysed by alpha-galactosidase: melA (B657_30300).
  Raffinose => Sucrose. Raffinose + H2O <=> D-Galactose + Sucrose (R01103, EC 3.2.1.22). Catalysed by alpha-galactosidase: melA.
  Sucrose => D-Glucose + D-Fructose. Sucrose + H2O <=> D-Fructose + D-Glucose (R00801, EC 3.2.1.10, 3.2.1.20, 3.2.1.26). Catalysed by oligo-1,6-glucosidase: ycdG (B657_02840), mdxL (B657_34560); alpha-glucosidase: yugT (B657_31290); beta-fructofuranosidase: sacA (B657_38040).
  Raffinose => Melibiose. Raffinose + H2O <=> Melibiose + D-Fructose (R02410, EC 3.2.1.26). Catalysed by beta-fructofuranosidase: sacA.
  Melibiose => D-Galactose + D-Glucose. Melibiose + H2O <=> D-Galactose + D-Glucose (R01101, EC 3.2.1.22). Catalysed by alpha-galactosidase: melA.
  Stachyose => D-Galactose + Raffinose. Stachyose + H2O <=> Raffinose + D-Galactose (R03634, EC 3.2.1.22). Catalysed by alpha-galactosidase: melA.
  Stachyose => D-Gal alpha 1->6D-Gal alpha 1->6D-Glucose. Stachyose + H2O <=> D-Gal alpha 1->6D-Gal alpha 1->6D-Glucose + D-Fructose (R03635, EC 3.2.1.26). Catalysed by beta-fructofuranosidase: sacA.
  D-Gal alpha 1->6D-Gal alpha 1->6D-Glucose => Melibiose + D-Galactose. D-Gal alpha 1->6D-Gal alpha 1->6D-Glucose + H2O <=> D-Galactose + Melibiose (R05549, EC 3.2.1.22). Catalysed by alpha-galactosidase: melA.
  D-Glucose 1-phosphate <=> UDP-glucose. UTP + D-Glucose 1-phosphate <=> Diphosphate + UDP-glucose (R00289, EC 2.7.7.9). Catalysed by UTP--glucose-1-phosphate uridylyltransferase: yngB (B657_18180), ytdA (B657_30850), gtaB (B657_35670).
  D-Glucose 1-phosphate <=> alpha-D-Glucose 6-phosphate (R00959, EC 5.4.2.2). Catalysed by phosphoglucomutase: pgcA (B657_09310).
  3-beta-D-Galactosyl-sn-glycerol <=> Glycerol + D-Galactose. 3-beta-D-Galactosyl-sn-glycerol + H2O <=> D-Galactose + Glycerol (R01104, EC 3.2.1.22). Catalysed by alpha-galactosidase: melA.
  Epimelibiose <=> D-Mannose + D-Galactose. Epimelibiose + H2O <=> D-Mannose + D-Galactose (R01329, EC 3.2.1.22). Catalysed by alpha-galactosidase: melA.
  Melibiitol <=> D-Sorbitol + D-Galactose. Melibiitol + H2O <=> D-Sorbitol + D-Galactose (R02926, EC 3.2.1.22). Catalysed by alpha-galactosidase: melA.

[Modules complete in this genome]
  Galactose degradation, Leloir pathway, galactose => alpha-D-glucose-1P (M00632)
  UDP-Gal biosynthesis, Gal => UDP-Gal (M00554)
